Fatty Acid Metabolism in Escherichia coli UMN026
Subsystem of EMBL GEMs Escherichia coli UMN026, a genome-scale metabolic model of Escherichia coli UMN026. It holds 4 reactions and 5 genes.
The model file names no subsystems; reactions are grouped by the subsystem or pathway that their identifiers have in BiGG, VMH, KEGG or MetaCyc, so a group may be only a fragment of its pathway.

1. Fatty acid oxidation (tetradecanoate)
   ATP + 7 Coenzyme A + 6 Flavin adenine dinucleotide oxidized + 6 H2O + 6 Nicotinamide adenine dinucleotide + Tetradecanoate (n-C14:0) → 7 Acetyl-CoA + AMP + 6 Flavin adenine dinucleotide reduced + 6 H+ + 6 Nicotinamide adenine dinucleotide - reduced + Diphosphate  (cytosol)
   Genes: YP_002411013.1 and YP_002412822.1 and YP_002414995.1 and YP_002414996.1

2. Fatty acid oxidation (n-C16:0)
   ATP + 8 Coenzyme A + 7 Flavin adenine dinucleotide oxidized + 7 H2O + Hexadecanoate (n-C16:0) + 7 Nicotinamide adenine dinucleotide → 8 Acetyl-CoA + AMP + 7 Flavin adenine dinucleotide reduced + 7 H+ + 7 Nicotinamide adenine dinucleotide - reduced + Diphosphate  (cytosol)
   Genes: YP_002411013.1 and YP_002412822.1 and YP_002414995.1 and YP_002414996.1

3. Fatty acid oxidation (octadecanoate)
   ATP + 9 Coenzyme A + 8 Flavin adenine dinucleotide oxidized + 8 H2O + 8 Nicotinamide adenine dinucleotide + Octadecanoate (n-C18:0) → 9 Acetyl-CoA + AMP + 8 Flavin adenine dinucleotide reduced + 8 H+ + 8 Nicotinamide adenine dinucleotide - reduced + Diphosphate  (cytosol)
   Genes: YP_002411013.1 and YP_002412822.1 and YP_002414995.1 and YP_002414996.1

4. Malonyl-CoA Decarboxylase cytoplasmic, EC 4.1.1.9
   H+ + Malonyl-CoA → Acetyl-CoA + CO2  (cytosol)
   Genes: YP_002414045.1

Genes: YP_002411013.1, YP_002412822.1, YP_002414995.1, YP_002414996.1, YP_002414045.1